Lysine metabolism in Listeria grayi DSM 20601
Subsystem of AGORA 1.03 Listeria grayi DSM 20601, a genome-scale metabolic model of Listeria grayi DSM 20601. It holds 9 reactions and 11 genes.

1. Acetyl-L,L-diaminopimelate aminotransferase
   2-Oxoglutarate + N6-Acetyl-LL-2,6-diaminoheptanedioate <=> N Acetyl L 2 amino 6 oxopimelate + L-glutamate(1-)  (cytosol)
   Genes: 525367.9.peg.26

2. 6-Amino-2-oxohexanoate cyclation
   6-amino-2-oxohexanoic acid <=> 1-piperideine-2-carboxylate + H2O  (cytosol)

3. N-acetyl-L,L-diaminopimelate deacetylase irreversible
   H2O + N6-Acetyl-LL-2,6-diaminoheptanedioate => LL-2,6-Diaminoheptanedioate + acetate  (cytosol)
   Genes: 525367.9.peg.1358 or 525367.9.peg.2168 or 525367.9.peg.33

4. diaminopimelate epimerase, EC 5.1.1.7
   LL-2,6-Diaminoheptanedioate <=> meso-2,6-Diaminoheptanedioate  (cytosol)
   Genes: 525367.9.peg.1645

5. diaminopimelate decarboxylase, EC 4.1.1.20
   meso-2,6-Diaminoheptanedioate + H+ => CO2 + L-lysinium(1+)  (cytosol)
   Genes: 525367.9.peg.1692

6. lysine decarboxylase, EC 4.1.1.18
   H+ + L-lysinium(1+) => 1,5-Diaminopentane + CO2  (cytosol)
   Genes: 525367.9.peg.1863

7. dihydrodipicolinate synthase
   L-Aspartate 4-semialdehyde + pyruvate => 2,3-Dihydrodipicolinate + 2 H2O + H+  (cytosol)
   Genes: 525367.9.peg.1128 or 525367.9.peg.1405 or 525367.9.peg.464

8. dihydrodipicolinate reductase (NADPH), EC 1.3.1.26
   2,3-Dihydrodipicolinate + H+ + NADPH => NADP+ + 2,3,4,5-Tetrahydrodipicolinate  (cytosol)
   Genes: 525367.9.peg.1731

9. L-2-Amino-6-oxopimelate conversion to 2,3,4,5-Tetrahydrodipicolinate (spontaneous)
   L-2-Amino-6-oxopimelate => H2O + H+ + 2,3,4,5-Tetrahydrodipicolinate  (cytosol)